AGORA2 Blautia massiliensis GD9: Vitamin B6 metabolism
Organism: Blautia massiliensis GD9
7 reactions and 4 genes.

1. Erythrose 4-phosphate dehydrogenase, EC 1.2.1.72
   D-Erythrose 4-phosphate + H2O + NAD+ <=> 4-Phospho-D-erythronate + 2 H+ + NADH  (cytosol)
   Genes: BN3261_RS02200

2. Pyridoxine biosynthesis glutamine amidotransferase, EC 2.4.2.-
   Glyceraldehyde 3-phosphate + L-glutamine + D-ribulose 5-phosphate(2-) => L-glutamate + 3 H2O + H+ + phosphate + Pyridoxal 5-phosphate  (cytosol)

3. O-Phospho-4-hydroxy-L-threonine:2-oxoglutarate aminotransferase, EC 2.6.1.52
   L-glutamate + 2-Oxo-3-hydroxy-4-phosphobutanoate <=> 2-Oxoglutarate + O-Phospho-4-hydroxy-L-threonine  (cytosol)
   Genes: BN3261_RS07965

4. 4-Hydroxy-L-threonine synthase, EC 4.2.3.1
   H2O + O-Phospho-4-hydroxy-L-threonine => 4-Hydroxy-L-threonine + phosphate  (cytosol)
   Genes: BN3261_RS12005

5. Pyridoxamine Kinase, EC 2.7.1.35
   ATP + Pyridoxamine => ADP + H+ + Pyridoxamine 5-phosphate  (cytosol)
   Genes: BN3261_RS05255

6. Pyridoxal Kinase, EC 2.7.1.35
   ATP + Pyridoxal => ADP + H+ + Pyridoxal 5-phosphate  (cytosol)
   Genes: BN3261_RS05255

7. Pyridoxine Kinase, EC 2.7.1.35
   ATP + Pyridoxine => ADP + H+ + Pyridoxine 5-phosphate  (cytosol)
   Genes: BN3261_RS05255

Genes: BN3261_RS12005, BN3261_RS02200, BN3261_RS07965, BN3261_RS05255